Cardiolipin Biosynthesis CL(a-13:0/i-13:0/i-17:0/21:0) (SMP0472272)

Organism: Mus musculus
Category: Metabolite Pathway / Metabolic

Description
Cardiolipin (CL) is an important component of the inner mitochondrial membrane where it constitutes about 20% of the total lipid composition. It is essential for the optimal function of numerous enzymes that are involved in mitochondrial energy metabolism (Wikipedia). Cardiolipin biosynthesis occurs mainly in the mitochondria, but there also exists an alternative synthesis route for CDP-diacylglycerol that takes place in the endoplasmic reticulum. This second route may supplement this pathway. All membrane-localized enzymes are coloured dark green in the image. First, dihydroxyacetone phosphate (or glycerone phosphate) from glycolysis is used by the cytosolic enzyme glycerol-3-phosphate dehydrogenase [NAD(+)] to synthesize sn-glycerol 3-phosphate. Second, the mitochondrial outer membrane enzyme glycerol-3-phosphate acyltransferase esterifies an acyl-group to the sn-1 position of sn-glycerol 3-phosphate to form 1-acyl-sn-glycerol 3-phosphate (lysophosphatidic acid or LPA). Third, the enzyme 1-acyl-sn-glycerol-3-phosphate acyltransferase converts LPA into phosphatidic acid (PA or 1,2-diacyl-sn-glycerol 3-phosphate) by esterifying an acyl-group to the sn-2 position of the glycerol backbone. PA is then transferred to the inner mitochondrial membrane to continue cardiolipin synthesis. Fourth, magnesium-dependent phosphatidate cytidylyltransferase catalyzes the conversion of PA into CDP-diacylglycerol. Fifth, CDP-diacylglycerol--glycerol-3-phosphate 3-phosphatidyltransferase synthesizes phosphatidylglycerophosphate (PGP). Sixth, phosphatidylglycerophosphatase and protein-tyrosine phosphatase dephosphorylates PGP to form phosphatidylglycerol (PG). Last, cardiolipin synthase catalyzes the synthesis of cardiolipin by transferring a phosphatidyl group from a second CDP-diacylglycerol to PG. It requires a divalent metal cation cofactor.

Reactions among these elements
1. Dihydroxyacetone phosphate + NADH => Glycerol 3-phosphate + NAD; catalyst: Glycerol-3-phosphate dehydrogenase [NAD(+)], cytoplasmic (Gpd1)
2. Anteisotridecanoyl-CoA + Glycerol 3-phosphate => Coenzyme A + LysoPA(a-13:0/0:0); catalyst: Glycerol-3-phosphate acyltransferase
3. LysoPA(a-13:0/0:0) + Isotridecanoyl-CoA => PA(a-13:0/i-13:0) + Coenzyme A; catalyst: 1-Acyl-sn-glycerol-3-phosphate acyltransferase epsilon
4. Cytidine triphosphate + PA(a-13:0/i-13:0) => Pyrophosphate + CDP-DG(a-13:0/i-13:0); catalyst: Phosphatidate cytidylyltransferase 2
5. CDP-DG(a-13:0/i-13:0) + Glycerol 3-phosphate => PGP(a-13:0/i-13:0) + Cytidine monophosphate; catalyst: CDP-diacylglycerol--glycerol-3-phosphate 3-phosphatidyltransferase, mitochondrial

Proteins
Glycerol-3-phosphate dehydrogenase [NAD(+)], cytoplasmic (Gpd1, P13707); Glycerol-3-phosphate dehydrogenase [NAD(+)], cytoplasmic (Gpd1, Q5DTS5); 1-Acyl-sn-glycerol-3-phosphate acyltransferase epsilon (Agpat5, Q9D1E8); 1-acyl-sn-glycerol-3-phosphate acyltransferase epsilon (Agpat5, Q8CGN6); Phosphatidate cytidylyltransferase 2 (Cds2, Q99L43); Phosphatidate cytidylyltransferase 2 (Cds2, Q6NSU1); CDP-diacylglycerol--glycerol-3-phosphate 3-phosphatidyltransferase, mitochondrial (Pgs1, Q8BHF7); CDP-diacylglycerol--glycerol-3-phosphate 3-phosphatidyltransferase, mitochondrial (Pgs1, Q8R4R7); Phosphatidylglycerophosphatase and protein-tyrosine phosphatase 1 (Ptpmt1, Q66GT5); Phosphatidylglycerophosphatase and protein-tyrosine phosphatase 1 (Ptpmt1, Q9D622); Glycerol-3-phosphate acyltransferase; Cardiolipin synthase

Genes in the diagram
Gpam, Crls1

Metabolites
Anteisotridecanoyl-CoA; CDP-DG(a-13:0/i-13:0); Coenzyme A; Cytidine monophosphate; Cytidine triphosphate; Dihydroxyacetone phosphate; Glycerol 3-phosphate; Hydrogen Ion; Isotridecanoyl-CoA; LysoPA(a-13:0/0:0); NAD; NADH; PA(a-13:0/i-13:0); PG(16:0/16:0); PGP(a-13:0/i-13:0); Phosphate; Pyrophosphate; Water

References
PMID 3027100, PMID 3755721, PMID 3015943, PMID 1721057, PMID 16682971, PMID 16141072